Arginine and proline metabolism in Plesiomonas shigelloides
Subsystem of KBase model GCF_900087055.1, a genome-scale metabolic model of Plesiomonas shigelloides. It holds 21 reactions and 20 genes.
The model file names no subsystems; reactions are grouped by the subsystem or pathway that their identifiers have in BiGG, VMH, KEGG or MetaCyc, so a group may be only a fragment of its pathway.

1. L-Arginine iminohydrolase, EC 3.5.3.6
   H2O + L-Arginine -> NH3 + Citrulline  (cytosol)
   Genes: NCTC7364_RS08065

2. N2-Acetyl-L-ornithine:2-oxoglutarate aminotransferase, EC 2.6.1.11
   2-Oxoglutarate + N-Acetylornithine <-> L-Glutamate + 2-Acetamido-5-oxopentanoate  (cytosol)
   Genes: NCTC7364_RS01210 and NCTC7364_RS11630

3. ATP:L-glutamate 5-phosphotransferase, EC 2.7.2.11
   ATP + L-Glutamate <-> ADP + L-Glutamyl 5-phosphate  (cytosol)
   Genes: NCTC7364_RS11050

4. L-glutamate-5-semialdehyde:NADP+ 5-oxidoreductase (phosphorylating), EC 1.2.1.41
   NADPH + H+ + L-Glutamyl 5-phosphate -> NADP + Phosphate + L-Glutamate5-semialdehyde  (cytosol)
   Genes: NCTC7364_RS11045

5. L-glutamate 5-semialdehyde dehydratase (spontaneous)
   L-Glutamate5-semialdehyde -> H2O + H+ + 1-Pyrroline-5-carboxylate  (cytosol)

6. L-Proline:NADP+ 5-oxidoreductase, EC 1.5.1.2
   NADP + L-Proline <-> NADPH + 2 H+ + 1-Pyrroline-5-carboxylate  (cytosol)
   Genes: NCTC7364_RS12320

7. L-Proline:NAD+ 5-oxidoreductase, EC 1.5.1.2
   NAD + L-Proline <-> NADH + 2 H+ + 1-Pyrroline-5-carboxylate  (cytosol)
   Genes: NCTC7364_RS12320

8. Acetyl-CoA:L-glutamate N-acetyltransferase, EC 2.3.1.1
   Acetyl-CoA + L-Glutamate -> CoA + H+ + N-Acetyl-L-glutamate  (cytosol)
   Genes: NCTC7364_RS11875

9. ATP:N-acetyl-L-glutamate 5-phosphotransferase, EC 2.7.2.8
   ATP + N-Acetyl-L-glutamate <-> ADP + n-acetylglutamyl-phosphate  (cytosol)
   Genes: NCTC7364_RS13950

10. N-acetyl-L-glutamate-5-semialdehyde:NADP+ 5-oxidoreductase (phosphrylating), EC 1.2.1.38
   NADPH + H+ + n-acetylglutamyl-phosphate -> NADP + Phosphate + 2-Acetamido-5-oxopentanoate  (cytosol)
   Genes: NCTC7364_RS13955

11. N-succinyl-L-glutamate amidohydrolase, EC 3.5.1.96
   H2O + N-Succinyl-L-glutamate <-> L-Glutamate + Succinate  (cytosol)
   Genes: NCTC7364_RS07455

12. L-arginine carboxy-lyase (agmatine-forming), EC 4.1.1.19
   L-Arginine + H+ -> CO2 + Agmatine  (cytosol)
   Genes: NCTC7364_RS15045 or NCTC7364_RS12240

13. Agmatine amidinohydrolase, EC 3.5.3.11
   H2O + Agmatine -> Urea + Putrescine  (cytosol)
   Genes: NCTC7364_RS12235

14. succinyl-CoA:L-arginine N2-succinyltransferase, EC 2.3.1.109
   L-Arginine + Succinyl-CoA -> CoA + H+ + N2-Succinyl-L-arginine  (cytosol)
   Genes: NCTC7364_RS01215

15. N2-succinyl-L-arginine iminohydrolase (decarboxylating), EC 2.6.1.69, 3.5.3.23
   2 H2O + 2 H+ + N2-Succinyl-L-arginine -> CO2 + 2 NH3 + N2-Succinyl-L-ornithine  (cytosol)
   Genes: NCTC7364_RS09295

16. N-succinyl-L-glutamate 5-semialdehyde:NAD+ oxidoreductase, EC 1.2.1.-, 1.2.1.71
   H2O + NAD + N-Succinyl-L-glutamate 5-semialdehyde -> NADH + 2 H+ + N-Succinyl-L-glutamate  (cytosol)
   Genes: NCTC7364_RS01220

17. N2-Acetyl-L-ornithine amidohydrolase, EC 3.5.1.14, 3.5.1.16
   H2O + N-Acetylornithine <-> Acetate + Ornithine  (cytosol)
   Genes: NCTC7364_RS13960

18. L-ornithine carboxy-lyase (putrescine-forming), EC 4.1.1.17
   Ornithine + H+ -> CO2 + Putrescine  (cytosol)
   Genes: NCTC7364_RS12500

19. Carbamoyl-phosphate:L-ornithine carbamoyltransferase, EC 2.1.3.3
   Ornithine + Carbamoylphosphate -> Phosphate + H+ + Citrulline  (cytosol)
   Genes: NCTC7364_RS02365

20. 4-Aminobutyraldehyde:NAD+ oxidoreductase, EC 1.2.1.3
   H2O + NADP + 4-Aminobutanal -> NADPH + 2 H+ + GABA  (cytosol)
   Genes: NCTC7364_RS09955

21. 4-aminobutanal:NAD+ 1-oxidoreductase, EC 1.2.1.-, 1.2.1.19, 1.2.1.3
   H2O + NAD + 4-Aminobutanal -> NADH + 2 H+ + GABA  (cytosol)
   Genes: NCTC7364_RS09955